Published model iIT341: Glycine and Serine Metabolism
Organism: Helicobacter pylori 26695
5 reactions and 6 genes.
The model file names no subsystems; reactions are grouped by the subsystem or pathway that their identifiers have in BiGG, VMH, KEGG or MetaCyc, so a group may be only a fragment of its pathway.

1. phosphoglycerate dehydrogenase, EC 1.1.1.95
   3-Phospho-D-glycerate + NAD+ → 3-Phosphohydroxypyruvate + H+ + NADH  (cytosol)
   Genes: HP0096 and HP0397

2. phosphoserine transaminase, EC 2.6.1.52
   3-Phosphohydroxypyruvate + L-Glutamate → 2-Oxoglutarate + O-Phospho-L-serine  (cytosol)
   Genes: HP0736

3. phosphoserine phosphatase (L-serine), EC 3.1.3.3
   H2O + O-Phospho-L-serine → Phosphate + L-Serine  (cytosol)
   Genes: HP0652

4. glycine hydroxymethyltransferase, reversible, EC 2.1.2.1
   L-Serine + 5,6,7,8-Tetrahydrofolate ⇌ Glycine + H2O + 5,10-Methylenetetrahydrofolate  (cytosol)
   Genes: HP0183

5. L-serine deaminase, EC 4.3.1.15, 4.3.1.17, 4.3.1.19
   L-Serine → Ammonium + Pyruvate  (cytosol)
   Genes: HP0132

Genes: HP0183, HP0096, HP0397, HP0736, HP0652, HP0132